One subsystem of KBase model GCF_000284375.1, a genome-scale metabolic model of Bradyrhizobium japonicum USDA 6: 7 reactions and 9 genes.
The model file names no subsystems; reactions are grouped by the subsystem or pathway that their identifiers have in BiGG, VMH, KEGG or MetaCyc, so a group may be only a fragment of its pathway.

1. rxn01203, EC 4.1.2.-
   2,4-Dihydroxyhept-2-enedioate → Pyruvate + 4-Oxobutanoate  (cytosol)
   Genes: BJ6T_RS32665
   KEGG R01647

2. 5-carboxymethyl-2-hydroxymuconic-semialdehyde:NAD+ oxidoreductase, EC 1.1.1.312, 1.2.1.45, 1.2.1.60
   H2O + NAD + 5-Carboxymethyl-2-hydroxymuconic semialdehyde → NADH + 2 H+ + 5-Carboxymethyl-2-hydroxymuconate  (cytosol)
   Genes: BJ6T_RS32710
   KEGG R04418

3. 5-Carboxymethyl-2-hydroxymuconate delta2,delta4-2-oxo,delta3-isomerase, EC 5.3.3.10
   5-Carboxymethyl-2-hydroxymuconate ⇌ 5-Carboxy-2-oxohept-3-enedioate  (cytosol)
   Genes: BJ6T_RS32705
   KEGG R04379

4. 5-Oxopent-3-ene-1,2,5-tricarboxylate carboxy-lyase, EC 4.1.1.68
   H+ + 5-Carboxy-2-oxohept-3-enedioate → CO2 + 2-Hydroxyhepta-2,4-dienedioate  (cytosol)
   Genes: BJ6T_RS32720 and BJ6T_RS06340
   KEGG R04380

5. rxn02885, EC 5.3.2.M1, 5.3.3.-
   2-Hydroxyhepta-2,4-dienedioate → 2-Oxohept-3-enedioate  (cytosol)
   Genes: BJ6T_RS32720 and BJ6T_RS06340
   KEGG R04134

6. Tyramine:oxygen oxidoreductase(deaminating)(flavin-containing), EC 1.4.3.21, 1.4.3.4, 1.4.3.6
   H2O + O2 + Tyramine → NH3 + H2O2 + 4-Hydroxyphenylacetaldehyde  (cytosol)
   Genes: BJ6T_RS25180
   KEGG R02382

7. rxn02883, EC 4.2.1.-
   2,4-Dihydroxyhept-2-enedioate → H2O + 2-Oxohept-3-enedioate  (cytosol)
   Genes: BJ6T_RS06345 and BJ6T_RS32700 and BJ6T_RS18585
   KEGG R04132

Subsystem: Tyrosine metabolism